Transport reactions in Homo sapiens (part 5 of 9)
Subsystem of HOP92 (SysBioChalmers/EnzymeConstrained_humanModels), a genome-scale metabolic model of Homo sapiens. It holds 1777 reactions and 349 genes.

716. HMR_5018
   (R)-3-hydroxybutanoate [extracellular] + H+ [extracellular] -> (R)-3-hydroxybutanoate [cytosol] + H+ [cytosol]
   Genes: SLC16A7 or SLC16A3 or SLC16A1 or SLC16A4 or SLC16A5
   Evidence: PMID 12739169, 18305372

717. HMR_6021
   (R)-3-hydroxybutanoate [cytosol] + pyruvate [extracellular] <-> (R)-3-hydroxybutanoate [extracellular] + pyruvate [cytosol]
   Genes: SLC16A7 or SLC16A3 or SLC16A1 or SLC16A4 or SLC16A5
   Evidence: PMID 12739169

718. HMR_6029
   (R)-3-hydroxybutanoate [cytosol] + AKG [extracellular] <-> (R)-3-hydroxybutanoate [extracellular] + AKG [cytosol]
   Genes: SLC16A7 or SLC16A3 or SLC16A1 or SLC16A4 or SLC16A5
   Evidence: PMID 12739169

719. HMR_6036
   (R)-3-hydroxybutanoate [cytosol] + acetate [extracellular] <-> (R)-3-hydroxybutanoate [extracellular] + acetate [cytosol]
   Genes: SLC16A7 or SLC16A3 or SLC16A1 or SLC16A4 or SLC16A5
   Evidence: PMID 12739169

720. HMR_6041
   (R)-3-hydroxybutanoate [cytosol] + formate [extracellular] <-> (R)-3-hydroxybutanoate [extracellular] + formate [cytosol]
   Genes: SLC16A7 or SLC16A3 or SLC16A1 or SLC16A4 or SLC16A5
   Evidence: PMID 12739169

721. HMR_6045
   (R)-3-hydroxybutanoate [cytosol] + propanoate [extracellular] <-> (R)-3-hydroxybutanoate [extracellular] + propanoate [cytosol]
   Genes: SLC16A7 or SLC16A3 or SLC16A1 or SLC16A4 or SLC16A5
   Evidence: PMID 12739169

722. HMR_6047
   (R)-3-hydroxybutanoate [cytosol] + acetoacetate [extracellular] <-> (R)-3-hydroxybutanoate [extracellular] + acetoacetate [cytosol]
   Genes: SLC16A7 or SLC16A3 or SLC16A1 or SLC16A4 or SLC16A5
   Evidence: PMID 12739169

723. HMR_6050
   (R)-3-hydroxybutanoate [cytosol] + L-lactate [extracellular] <-> (R)-3-hydroxybutanoate [extracellular] + L-lactate [cytosol]
   Genes: SLC16A7 or SLC16A3 or SLC16A1 or SLC16A4 or SLC16A5
   Evidence: PMID 12739169

724. HMR_6052
   (R)-3-hydroxybutanoate [cytosol] + butyrate [extracellular] <-> (R)-3-hydroxybutanoate [extracellular] + butyrate [cytosol]
   Genes: SLC16A7 or SLC16A3 or SLC16A1 or SLC16A4 or SLC16A5
   Evidence: PMID 12739169

725. HMR_6053
   (R)-3-hydroxybutanoate [cytosol] + retinoate [extracellular] <-> (R)-3-hydroxybutanoate [extracellular] + retinoate [cytosol]
   Genes: SLC16A7 or SLC16A3 or SLC16A1 or SLC16A4 or SLC16A5
   Evidence: PMID 12739169

726. HMR_6005
   acetoacetate [cytosol] + retinoate [extracellular] <-> acetoacetate [extracellular] + retinoate [cytosol]
   Genes: SLC16A7 or SLC16A3 or SLC16A1 or SLC16A4 or SLC16A5
   Evidence: PMID 12739169

727. HMR_4976
   acetoacetate [extracellular] + H+ [extracellular] -> acetoacetate [cytosol] + H+ [cytosol]
   Genes: SLC16A7 or SLC16A3 or SLC16A1 or SLC16A4 or SLC16A5
   Evidence: PMID 12107270, 12739169, 12829793, 17173541, 17245649, 18305372, 18375207, 8476015, 8557697, 9786900

728. HMR_6000
   acetoacetate [cytosol] + pyruvate [extracellular] <-> acetoacetate [extracellular] + pyruvate [cytosol]
   Genes: SLC16A7 or SLC16A3 or SLC16A1 or SLC16A4 or SLC16A5
   Evidence: PMID 12739169

729. HMR_6002
   acetoacetate [cytosol] + formate [extracellular] <-> acetoacetate [extracellular] + formate [cytosol]
   Genes: SLC16A7 or SLC16A3 or SLC16A1 or SLC16A4 or SLC16A5
   Evidence: PMID 12739169

730. HMR_6003
   acetoacetate [cytosol] + propanoate [extracellular] <-> acetoacetate [extracellular] + propanoate [cytosol]
   Genes: SLC16A7 or SLC16A3 or SLC16A1 or SLC16A4 or SLC16A5
   Evidence: PMID 12739169

731. HMR_6004
   acetoacetate [extracellular] + L-lactate [cytosol] <-> acetoacetate [cytosol] + L-lactate [extracellular]
   Genes: SLC16A7 or SLC16A3 or SLC16A1 or SLC16A4 or SLC16A5
   Evidence: PMID 12739169

732. HMR_6025
   acetoacetate [extracellular] + AKG [cytosol] <-> acetoacetate [cytosol] + AKG [extracellular]
   Genes: SLC16A7 or SLC16A3 or SLC16A1 or SLC16A4 or SLC16A5
   Evidence: PMID 12739169

733. HMR_6046
   acetoacetate [cytosol] + butyrate [extracellular] <-> acetoacetate [extracellular] + butyrate [cytosol]
   Genes: SLC16A7 or SLC16A3 or SLC16A1 or SLC16A4 or SLC16A5
   Evidence: PMID 12739169

734. HMR_0155
   butyrate [extracellular] <-> butyrate [cytosol]
   Genes: FABP3 or SLC27A1 or CD36 or SLC27A3 or FABP5 or SLC27A4 or FABP6

735. HMR_6019
   butyrate [cytosol] + pyruvate [extracellular] <-> butyrate [extracellular] + pyruvate [cytosol]
   Genes: SLC16A7 or SLC16A3 or SLC16A1 or SLC16A4 or SLC16A5
   Evidence: PMID 12739169

736. HMR_6027
   AKG [cytosol] + butyrate [extracellular] <-> AKG [extracellular] + butyrate [cytosol]
   Genes: SLC16A7 or SLC16A3 or SLC16A1 or SLC16A4 or SLC16A5
   Evidence: PMID 12739169

737. HMR_5992
   AKG [extracellular] + 3 Na+ [extracellular] -> AKG [cytosol] + 3 Na+ [cytosol]
   Genes: SLC13A3
   Evidence: PMID 12739168, 12915942

738. HMR_6023
   AKG [cytosol] + formate [extracellular] <-> AKG [extracellular] + formate [cytosol]
   Genes: SLC16A7 or SLC16A3 or SLC16A1 or SLC16A4 or SLC16A5
   Evidence: PMID 12739169

739. HMR_6024
   AKG [cytosol] + propanoate [extracellular] <-> AKG [extracellular] + propanoate [cytosol]
   Genes: SLC16A7 or SLC16A3 or SLC16A1 or SLC16A4 or SLC16A5
   Evidence: PMID 12739169

740. HMR_6026
   AKG [cytosol] + L-lactate [extracellular] <-> AKG [extracellular] + L-lactate [cytosol]
   Genes: SLC16A7 or SLC16A3 or SLC16A1 or SLC16A4 or SLC16A5
   Evidence: PMID 12739169

741. HMR_6028
   AKG [cytosol] + retinoate [extracellular] <-> AKG [extracellular] + retinoate [cytosol]
   Genes: SLC16A7 or SLC16A3 or SLC16A1 or SLC16A4 or SLC16A5
   Evidence: PMID 12739169

742. HMR_6020
   pyruvate [cytosol] + retinoate [extracellular] <-> pyruvate [extracellular] + retinoate [cytosol]
   Genes: SLC16A7 or SLC16A3 or SLC16A1 or SLC16A4 or SLC16A5
   Evidence: PMID 12739169

743. HMR_4928
   H+ [extracellular] + pyruvate [extracellular] -> H+ [cytosol] + pyruvate [cytosol]
   Genes: SLC16A7 or SLC16A3 or SLC16A1 or SLC16A4 or SLC16A5
   Evidence: PMID 12739169, 18305372

744. HMR_6015
   acetate [cytosol] + pyruvate [extracellular] <-> acetate [extracellular] + pyruvate [cytosol]
   Genes: SLC16A7 or SLC16A3 or SLC16A1 or SLC16A4 or SLC16A5
   Evidence: PMID 12739169

745. HMR_6031
   acetate [cytosol] + formate [extracellular] <-> acetate [extracellular] + formate [cytosol]
   Genes: SLC16A7 or SLC16A3 or SLC16A1 or SLC16A4 or SLC16A5
   Evidence: PMID 12739169

746. HMR_6032
   acetate [cytosol] + propanoate [extracellular] <-> acetate [extracellular] + propanoate [cytosol]
   Genes: SLC16A7 or SLC16A3 or SLC16A1 or SLC16A4 or SLC16A5
   Evidence: PMID 12739169

747. HMR_6033
   acetate [extracellular] + L-lactate [cytosol] <-> acetate [cytosol] + L-lactate [extracellular]
   Genes: SLC16A7 or SLC16A3 or SLC16A1 or SLC16A4 or SLC16A5
   Evidence: PMID 12739169

748. HMR_6034
   acetate [cytosol] + butyrate [extracellular] <-> acetate [extracellular] + butyrate [cytosol]
   Genes: SLC16A7 or SLC16A3 or SLC16A1 or SLC16A4 or SLC16A5
   Evidence: PMID 12739169

749. HMR_6035
   acetate [cytosol] + retinoate [extracellular] <-> acetate [extracellular] + retinoate [cytosol]
   Genes: SLC16A7 or SLC16A3 or SLC16A1 or SLC16A4 or SLC16A5
   Evidence: PMID 12739169

750. HMR_6040
   formate [cytosol] + retinoate [extracellular] <-> formate [extracellular] + retinoate [cytosol]
   Genes: SLC16A7 or SLC16A3 or SLC16A1 or SLC16A4 or SLC16A5
   Evidence: PMID 12739169

751. HMR_6016
   formate [cytosol] + pyruvate [extracellular] <-> formate [extracellular] + pyruvate [cytosol]
   Genes: SLC16A7 or SLC16A3 or SLC16A1 or SLC16A4 or SLC16A5
   Evidence: PMID 12739169

752. HMR_6037
   formate [cytosol] + propanoate [extracellular] <-> formate [extracellular] + propanoate [cytosol]
   Genes: SLC16A7 or SLC16A3 or SLC16A1 or SLC16A4 or SLC16A5
   Evidence: PMID 12739169

753. HMR_6038
   formate [extracellular] + L-lactate [cytosol] <-> formate [cytosol] + L-lactate [extracellular]
   Genes: SLC16A7 or SLC16A3 or SLC16A1 or SLC16A4 or SLC16A5
   Evidence: PMID 12739169

754. HMR_6039
   butyrate [cytosol] + formate [extracellular] <-> butyrate [extracellular] + formate [cytosol]
   Genes: SLC16A7 or SLC16A3 or SLC16A1 or SLC16A4 or SLC16A5
   Evidence: PMID 12739169

755. HMR_6043
   butyrate [cytosol] + propanoate [extracellular] <-> butyrate [extracellular] + propanoate [cytosol]
   Genes: SLC16A7 or SLC16A3 or SLC16A1 or SLC16A4 or SLC16A5
   Evidence: PMID 12739169

756. HMR_6048
   butyrate [extracellular] + L-lactate [cytosol] <-> butyrate [cytosol] + L-lactate [extracellular]
   Genes: SLC16A7 or SLC16A3 or SLC16A1 or SLC16A4 or SLC16A5
   Evidence: PMID 12739169

757. HMR_6051
   butyrate [cytosol] + retinoate [extracellular] <-> butyrate [extracellular] + retinoate [cytosol]
   Genes: SLC16A7 or SLC16A3 or SLC16A1 or SLC16A4 or SLC16A5
   Evidence: PMID 12739169

758. Butyrate Transport via Proton Symport, Reversible
   butyrate [extracellular] + H+ [extracellular] <-> butyrate [cytosol] + H+ [cytosol]
   Genes: SLC16A1
   Evidence: PMID 10510291, 11827462, 12739169, 7835905, 8476015, 9508842, 9649795, 9824713

759. Butyrate Mitochondrial Transport via Proton Symport, Reversible
   butyrate [cytosol] + H+ [cytosol] <-> H+ [mitochondria] + butyrate [mitochondria]
   Genes: SLC16A1

760. HMR_6044
   propanoate [cytosol] + retinoate [extracellular] <-> propanoate [extracellular] + retinoate [cytosol]
   Genes: SLC16A7 or SLC16A3 or SLC16A1 or SLC16A4 or SLC16A5
   Evidence: PMID 12739169

761. HMR_6017
   propanoate [cytosol] + pyruvate [extracellular] <-> propanoate [extracellular] + pyruvate [cytosol]
   Genes: SLC16A7 or SLC16A3 or SLC16A1 or SLC16A4 or SLC16A5
   Evidence: PMID 12739169

762. HMR_6042
   L-lactate [cytosol] + propanoate [extracellular] <-> L-lactate [extracellular] + propanoate [cytosol]
   Genes: SLC16A7 or SLC16A3 or SLC16A1 or SLC16A4 or SLC16A5
   Evidence: PMID 12739169

763. HMR_5998
   H+ [extracellular] + L-lactate [extracellular] -> H+ [cytosol] + L-lactate [cytosol]
   Genes: SLC16A7 or SLC16A3 or SLC16A1 or SLC16A4 or SLC16A5
   Evidence: PMID 12739169, 18305372

764. HMR_6018
   L-lactate [cytosol] + pyruvate [extracellular] <-> L-lactate [extracellular] + pyruvate [cytosol]
   Genes: SLC16A7 or SLC16A3 or SLC16A1 or SLC16A4 or SLC16A5
   Evidence: PMID 12739169

765. HMR_6049
   L-lactate [cytosol] + retinoate [extracellular] <-> L-lactate [extracellular] + retinoate [cytosol]
   Genes: SLC16A7 or SLC16A3 or SLC16A1 or SLC16A4 or SLC16A5
   Evidence: PMID 12739169

766. HMR_4926
   H+ [cytosol] + pyruvate [cytosol] -> H+ [mitochondria] + pyruvate [mitochondria]
   Genes: MPC1 or MPC2
   Evidence: PMID 12739169, 18305372

767. HMR_4930
   H+ [cytosol] + pyruvate [cytosol] <-> H+ [peroxisome] + pyruvate [peroxisome]
   Genes: SLC16A7 or SLC16A3 or SLC16A1 or SLC16A4 or SLC16A5
   Evidence: PMID 12739169, 18305372

768. HMR_5411
   H+ [cytosol] + L-lactate [cytosol] <-> H+ [mitochondria] + L-lactate [mitochondria]
   Genes: SLC16A1
   Evidence: PMID 12811560, 18305372

769. HMR_3007
   H+ [cytosol] + L-lactate [cytosol] <-> H+ [peroxisome] + L-lactate [peroxisome]
   Genes: SLC16A1
   Evidence: PMID 12739169, 18305372

770. HMR_8670
   2 chloride [extracellular] + formate [cytosol] -> 2 chloride [cytosol] + formate [extracellular]
   Genes: SLC26A6

771. HMR_4944
   formate [cytosol] <-> formate [mitochondria]
   Genes: SLC19A1
   Evidence: PMID 11300510, 16171773, 18288723, 3768436, 911815

772. HMR_4942
   formate [cytosol] <-> formate [endoplasmic reticulum]
   Genes: SLC19A1
   Evidence: PMID 11300510, 16171773, 18288723, 3768436, 911815

773. HMR_5292
   acetate [cytosol] <-> acetate [mitochondria]
   Genes: SLC16A12 or SLC16A9 or SLC16A13
   Evidence: PMID 11004451, 911815

774. HMR_8496
   acetate [cytosol] <-> acetate [Golgi apparatus]
   Genes: SLC16A12 or SLC16A9 or SLC16A13

775. HMR_6330
   AKG [cytosol] + Pi [mitochondria] -> AKG [mitochondria] + Pi [cytosol]
   Genes: SLC25A10
   Evidence: PMID 14598172, 10585886, 4424886, 4441366, 5099217, 8329439

776. HMR_6289
   AKG [mitochondria] + H+ [cytosol] + isocitrate [cytosol] -> AKG [cytosol] + H+ [mitochondria] + isocitrate [mitochondria]
   Genes: SLC25A1
   Evidence: PMID 14598172

777. HMR_6391
   AKG [cytosol] + GSH [mitochondria] <-> AKG [mitochondria] + GSH [cytosol]
   Genes: SLC25A11
   Evidence: PMID 15845418

778. HMR_6293
   AKG [mitochondria] + cis-aconitate [cytosol] + H+ [cytosol] -> AKG [cytosol] + cis-aconitate [mitochondria] + H+ [mitochondria]
   Genes: SLC25A1
   Evidence: PMID 14598172

779. HMR_0713
   AKG [cytosol] + isocitrate [peroxisome] -> AKG [peroxisome] + isocitrate [cytosol]
   Genes: HIF1A
   Evidence: PMID 16919238, 14598172, 18406340, 8132483, 17173541

780. HMR_4972
   citrate [cytosol] + isocitrate [mitochondria] <-> citrate [mitochondria] + isocitrate [cytosol]
   Genes: SLC25A1
   Evidence: PMID 14598172

781. HMR 4964
   citrate [mitochondria] + H+ [mitochondria] + malate [cytosol] -> citrate [cytosol] + H+ [cytosol] + malate [mitochondria]
   Genes: SLC25A1
   Evidence: PMID 14598172, 18406340, 8132483, 16919238, 17173541

782. HMR_4971
   citrate [mitochondria] + PEP [cytosol] <-> citrate [cytosol] + PEP [mitochondria]
   Genes: SLC25A1
   Evidence: PMID 14598172

783. HMR_6276
   cis-aconitate [cytosol] + citrate [mitochondria] <-> cis-aconitate [mitochondria] + citrate [cytosol]
   Genes: SLC25A1
   Evidence: PMID 14598172

784. HMR_6277
   cis-aconitate [cytosol] + isocitrate [mitochondria] <-> cis-aconitate [mitochondria] + isocitrate [cytosol]
   Genes: SLC25A1
   Evidence: PMID 14598172

785. HMR_6298
   cis-aconitate [mitochondria] + PEP [cytosol] <-> cis-aconitate [cytosol] + PEP [mitochondria]
   Genes: SLC25A1
   Evidence: PMID 14598172

786. HMR_6294
   cis-aconitate [cytosol] + H+ [cytosol] + succinate [mitochondria] -> cis-aconitate [mitochondria] + H+ [mitochondria] + succinate [cytosol]
   Genes: SLC25A1
   Evidence: PMID 14598172

787. Mitochondrial Carrier (Mc) Tcdb:2.A.29.7.2
   AKG [cytosol] + cis-aconitate [mitochondria] <-> AKG [mitochondria] + cis-aconitate [cytosol]
   Genes: SLC25A1
   Evidence: PMID 14598172, 16919238, 17173541, 18406340, 8132483

788. Mitochondrial Carrier (Mc) Tcdb:2.A.29.7.2
   AKG [cytosol] + isocitrate [mitochondria] <-> AKG [mitochondria] + isocitrate [cytosol]
   Genes: SLC25A1
   Evidence: PMID 14598172, 16919238, 17173541, 18406340, 8132483

789. Mitochondrial Carrier (Mc) Tcdb:2.A.29.7.2
   AKG [cytosol] + citrate [mitochondria] <-> AKG [mitochondria] + citrate [cytosol]
   Genes: SLC25A1
   Evidence: PMID 14598172, 16919238, 17173541, 18406340, 8132483

790. HMR_6287
   citrate [cytosol] + H+ [cytosol] + succinate [mitochondria] -> citrate [mitochondria] + H+ [mitochondria] + succinate [cytosol]
   Genes: SLC25A1
   Evidence: PMID 14598172

791. Citrate Transport, Mitochondrial, EC 4.2.1.56
   citrate [cytosol] + malate [mitochondria] <-> citrate [mitochondria] + malate [cytosol]
   Genes: SLC25A1
   Evidence: PMID 14598172

792. Mitochondrial Carrier (Mc) Tcdb:2.A.29.7.2
   citrate [cytosol] + succinate [mitochondria] <-> citrate [mitochondria] + succinate [cytosol]
   Genes: SLC25A1
   Evidence: PMID 14598172, 16919238, 17173541, 18406340, 8132483

793. Mitochondrial Carrier (Mc) Tcdb:2.A.29.7.2
   citrate [mitochondria] + oxalate [cytosol] <-> citrate [cytosol] + oxalate [mitochondria]
   Genes: SLC25A1
   Evidence: PMID 14598172, 16919238, 17173541, 18406340, 8132483

794. HMR_6288
   citrate [cytosol] + H+ [cytosol] + oxalate [mitochondria] -> citrate [mitochondria] + H+ [mitochondria] + oxalate [cytosol]
   Genes: SLC25A1
   Evidence: PMID 14598172

795. HMR_6331
   oxalate [cytosol] + Pi [mitochondria] -> oxalate [mitochondria] + Pi [cytosol]
   Genes: SLC25A10
   Evidence: PMID 14598172, 10585886, 4424886, 4441366, 5099217, 8329439

796. HMR_6292
   H+ [cytosol] + isocitrate [cytosol] + oxalate [mitochondria] -> H+ [mitochondria] + isocitrate [mitochondria] + oxalate [cytosol]
   Genes: SLC25A1
   Evidence: PMID 14598172

797. HMR_6297
   isocitrate [mitochondria] + PEP [cytosol] <-> isocitrate [cytosol] + PEP [mitochondria]
   Genes: SLC25A1
   Evidence: PMID 14598172

798. HMR_6290
   H+ [cytosol] + isocitrate [cytosol] + succinate [mitochondria] -> H+ [mitochondria] + isocitrate [mitochondria] + succinate [cytosol]
   Genes: SLC25A1
   Evidence: PMID 14598172

799. Mitochondrial Carrier (Mc) Tcdb:2.A.29.7.2
   isocitrate [mitochondria] + malate [cytosol] <-> isocitrate [cytosol] + malate [mitochondria]
   Genes: SLC25A1
   Evidence: PMID 14598172, 16919238, 17173541, 18406340, 8132483

800. HMR_6291
   H+ [cytosol] + isocitrate [cytosol] + malate [mitochondria] -> H+ [mitochondria] + isocitrate [mitochondria] + malate [cytosol]
   Genes: SLC25A1
   Evidence: PMID 14598172

801. Mitochondrial Carrier (Mc) Tcdb:2.A.29.7.2
   isocitrate [mitochondria] + succinate [cytosol] <-> isocitrate [cytosol] + succinate [mitochondria]
   Genes: SLC25A1
   Evidence: PMID 14598172, 16919238, 17173541, 18406340, 8132483

802. HMR_6986
   isocitrate [cytosol] <-> isocitrate [peroxisome]

803. Mitochondrial Carrier (Mc) Tcdb:2.A.29.7.2
   isocitrate [mitochondria] + oxalate [cytosol] <-> isocitrate [cytosol] + oxalate [mitochondria]
   Genes: SLC25A1
   Evidence: PMID 14598172, 16919238, 17173541, 18406340, 8132483

804. HMR_6296
   cis-aconitate [cytosol] + H+ [cytosol] + oxalate [mitochondria] -> cis-aconitate [mitochondria] + H+ [mitochondria] + oxalate [cytosol]
   Genes: SLC25A1
   Evidence: PMID 14598172

805. Mitochondrial Carrier (Mc) Tcdb:2.A.29.7.2
   cis-aconitate [mitochondria] + succinate [cytosol] <-> cis-aconitate [cytosol] + succinate [mitochondria]
   Genes: SLC25A1
   Evidence: PMID 14598172, 16919238, 17173541, 18406340, 8132483

806. HMR_6295
   cis-aconitate [cytosol] + H+ [cytosol] + malate [mitochondria] -> cis-aconitate [mitochondria] + H+ [mitochondria] + malate [cytosol]
   Genes: SLC25A1
   Evidence: PMID 14598172

807. Mitochondrial Carrier (Mc) Tcdb:2.A.29.7.2
   cis-aconitate [mitochondria] + malate [cytosol] <-> cis-aconitate [cytosol] + malate [mitochondria]
   Genes: SLC25A1
   Evidence: PMID 14598172, 16919238, 17173541, 18406340, 8132483

808. Mitochondrial Carrier (Mc) Tcdb:2.A.29.7.2
   cis-aconitate [mitochondria] + oxalate [cytosol] <-> cis-aconitate [cytosol] + oxalate [mitochondria]
   Genes: SLC25A1
   Evidence: PMID 14598172, 16919238, 17173541, 18406340, 8132483

809. HMR_4855
   fumarate [cytosol] + malate [mitochondria] <-> fumarate [mitochondria] + malate [cytosol]
   Genes: SLC25A11
   Evidence: PMID 14598172, 17173541, 18406340, 10585886, 4424886, 4441366, 5099217, 8329439

810. HMR_4854
   fumarate [cytosol] + succinate [mitochondria] <-> fumarate [mitochondria] + succinate [cytosol]
   Genes: SLC25A10
   Evidence: PMID 14598172, 17173541, 18406340, 10585886, 4424886, 4441366, 5099217, 8329439

811. HMR_6521
   fumarate [cytosol] + thiosulfate [mitochondria] <-> fumarate [mitochondria] + thiosulfate [cytosol]
   Genes: SLC25A10

812. HMR_8741
   fumarate [cytosol] + sulfite [mitochondria] <-> fumarate [mitochondria] + sulfite [cytosol]
   Genes: SLC25A10

813. HMR_8742
   fumarate [cytosol] + sulfate [mitochondria] <-> fumarate [mitochondria] + sulfate [cytosol]
   Genes: SLC25A10

814. HMR_4867
   malate [cytosol] + sulfate [mitochondria] <-> malate [mitochondria] + sulfate [cytosol]
   Genes: SLC25A10
   Evidence: PMID 14598172, 10585886, 4424886, 4441366, 5099217, 8329439

815. HMR_4868
   malate [cytosol] + sulfite [mitochondria] <-> malate [mitochondria] + sulfite [cytosol]
   Genes: SLC25A10
   Evidence: PMID 14598172, 10585886, 4424886, 4441366, 5099217, 8329439

816. HMR_6522
   malate [cytosol] + thiosulfate [mitochondria] <-> malate [mitochondria] + thiosulfate [cytosol]
   Genes: SLC25A10

817. HMR_4184, EC 1.8.2.1
   2 ferricytochrome C [mitochondria] + H2O [cytosol] + sulfite [cytosol] -> 2 ferrocytochrome C [mitochondria] + 2 H+ [cytosol] + sulfate [cytosol]
   Genes: SUOX
   Evidence: PMID 17459792

818. HMR_4871
   malonate [cytosol] + sulfate [mitochondria] <-> malonate [mitochondria] + sulfate [cytosol]
   Genes: SLC25A10
   Evidence: PMID 14598172, 10585886, 4424886, 4441366, 5099217, 8329439

819. HMR_4872
   malonate [cytosol] + sulfite [mitochondria] <-> malonate [mitochondria] + sulfite [cytosol]
   Genes: SLC25A10
   Evidence: PMID 14598172, 10585886, 4424886, 4441366, 5099217, 8329439

820. HMR_4864
   succinate [cytosol] + sulfite [mitochondria] <-> succinate [mitochondria] + sulfite [cytosol]
   Genes: SLC25A10
   Evidence: PMID 14598172, 10585886, 4424886, 4441366, 5099217, 8329439

821. Transport of Quinolinic Acid
   sulfate [cytosol] + quinolinate [extracellular] <-> quinolinate [cytosol] + sulfate [extracellular]
   Genes: SLC22A6

822. HMR_9590
   2 H+ [extracellular] + sulfate [extracellular] -> 2 H+ [cytosol] + sulfate [cytosol]
   Genes: SLC26A1 or SLC26A2

823. HMR_4862
   Pi [mitochondria] + succinate [cytosol] -> Pi [cytosol] + succinate [mitochondria]
   Genes: SLC25A10
   Evidence: PMID 14598172, 10585886, 4424886, 4441366, 5099217, 8329439

824. HMR_4865
   malate [cytosol] + Pi [mitochondria] -> malate [mitochondria] + Pi [cytosol]
   Genes: SLC25A10
   Evidence: PMID 14598172, 10585886, 4424886, 4441366, 5099217, 8329439

825. HMR_4940
   GSH [cytosol] + Pi [mitochondria] -> GSH [mitochondria] + Pi [cytosol]
   Genes: SLC25A10
   Evidence: PMID 15845418, 16600197, 9639574

826. HMR_4977
   acetoacetate [cytosol] + H+ [cytosol] -> acetoacetate [mitochondria] + H+ [mitochondria]
   Genes: SLC16A1
   Evidence: PMID 12739169, 18305372

827. HMR_5016
   (R)-3-hydroxybutanoate [cytosol] + H+ [cytosol] -> (R)-3-hydroxybutanoate [mitochondria] + H+ [mitochondria]
   Genes: SLC16A1
   Evidence: PMID 12739169, 18305372

828. HMR_8075
   2-hydroxybutyrate [extracellular] + H+ [extracellular] -> 2-hydroxybutyrate [cytosol] + H+ [cytosol]
   Genes: SLC16A7 or SLC16A3 or SLC16A1

829. HMR_6532
   2 chloride [extracellular] + HCO3- [cytosol] -> 2 chloride [cytosol] + HCO3- [extracellular]
   Genes: SLC26A6

830. HMR_6533
   2 chloride [extracellular] + hydroxide [cytosol] -> 2 chloride [cytosol] + hydroxide [extracellular]
   Genes: SLC26A6

831. HMR_7682
   5-formyl-THF [cytosol] + hydroxide [extracellular] <-> 5-formyl-THF [extracellular] + hydroxide [cytosol]
   Genes: SLC19A1
   Evidence: PMID 9602167

832. 5-Formyltetrahydrofolate Transport via Anion Exchange
   5-formyl-THF [extracellular] + H2O [cytosol] <-> 5-formyl-THF [cytosol] + H2O [extracellular]
   Genes: SLC19A1
   Evidence: PMID 11375437, 14770311

833. HMR_7683
   5-methyl-THF [cytosol] + hydroxide [extracellular] <-> 5-methyl-THF [extracellular] + hydroxide [cytosol]
   Genes: SLC19A1
   Evidence: PMID 9602167

834. HMR_3916
   5-methyl-THF [cytosol] <-> 5-methyl-THF [extracellular]
   Genes: FOLR1

835. 5-Methyltetrahydrofolate Transport via Anion Exchange
   5-methyl-THF [extracellular] + H2O [cytosol] <-> 5-methyl-THF [cytosol] + H2O [extracellular]
   Genes: SLC19A1
   Evidence: PMID 11375437, 14770311

836. HMR_7684
   folate [cytosol] + hydroxide [extracellular] <-> folate [extracellular] + hydroxide [cytosol]
   Genes: SLC19A1
   Evidence: PMID 9602167

837. HMR_5007
   folate [extracellular] -> folate [cytosol]
   Genes: FOLR1
   Evidence: PMID 14739191, 14977409, 14998787, 16109384, 16171773, 16750224

838. HMR_5006
   folate [cytosol] -> folate [mitochondria]
   Evidence: PMID 14739191, 14977409, 14998787, 16109384, 16171773, 16750224

839. Folate Transport via Anion Antiport, EC 3.1.3.11
   folate [extracellular] + H2O [cytosol] <-> folate [cytosol] + H2O [extracellular]
   Genes: SLC19A1
   Evidence: PMID 11375437, 14770311

840. Folate Transport by ABCa11
   ATP [cytosol] + folate [cytosol] + H2O [cytosol] -> ADP [cytosol] + folate [extracellular] + H+ [cytosol] + Pi [cytosol]
   Genes: ABCC1 or ABCC5 or ABCG2 or ABCC4

841. Transport of Folate
   folate [extracellular] + H+ [extracellular] -> folate [cytosol] + H+ [cytosol]
   Genes: SLC46A1
   Evidence: PMID 19762432

842. HMR_7685
   hydroxide [extracellular] + THF [cytosol] <-> hydroxide [cytosol] + THF [extracellular]
   Genes: SLC19A1
   Evidence: PMID 9602167

843. HMR_7686
   hydroxide [cytosol] + thiamin-P [extracellular] <-> hydroxide [extracellular] + thiamin-P [cytosol]
   Genes: SLC19A1
   Evidence: PMID 9602167

844. HMR_7687
   3 hydroxide [extracellular] + thiamin-PPP [cytosol] -> 3 hydroxide [cytosol] + thiamin-PPP [extracellular]
   Genes: SLC19A1
   Evidence: PMID 9602167

845. Hydroxyprogesterone Transport, Antiport
   20alpha-hydroxy-4-pregnen-3-one [extracellular] + hydroxide [cytosol] <-> 20alpha-hydroxy-4-pregnen-3-one [cytosol] + hydroxide [extracellular]
   Genes: SLC19A1
   Evidence: PMID 17687501

846. Transport by Rfc into Extracellular Space
   hydroxide [cytosol] + 5,10-methylene-THF [extracellular] <-> 5,10-methylene-THF [cytosol] + hydroxide [extracellular]
   Genes: SLC19A1
   Evidence: PMID 12852262

847. Transport by ABCa11 into Extracellular Space
   5,10-methylene-THF [cytosol] + ATP [cytosol] + H2O [cytosol] -> ADP [cytosol] + H+ [cytosol] + Pi [cytosol] + 5,10-methylene-THF [extracellular]
   Genes: ABCC1 or ABCC5 or ABCG2 or ABCC4
   Evidence: PMID 21568705

848. Transport by Pcet into Extracellular Space
   H+ [extracellular] + 5,10-methylene-THF [extracellular] -> 5,10-methylene-THF [cytosol] + H+ [cytosol]
   Genes: SLC46A1
   Evidence: PMID 24653705, 23609145

849. Transport by Folr into Extracellular Space, EC 3.6.3.44
   5,10-methylene-THF [extracellular] -> 5,10-methylene-THF [cytosol]
   Genes: FOLR1
   Evidence: PMID 21568705

850. Thiamine Monophosphate Transport in via Anion Antiport
   H2O [cytosol] + thiamin-P [extracellular] <-> H2O [extracellular] + thiamin-P [cytosol]
   Genes: SLC19A1
   Evidence: PMID 10542220, 14770311

851. Tetrahydrofolate Transport via Anion Antiport
   H2O [cytosol] + THF [extracellular] <-> H2O [extracellular] + THF [cytosol]
   Genes: SLC19A1
   Evidence: PMID 11375437, 14770311

852. HMR_6534
   chloride [extracellular] + 2 HCO3- [cytosol] -> chloride [cytosol] + 2 HCO3- [extracellular]
   Genes: SLC26A2

853. HMR_9601
   beta-alanine [extracellular] + chloride [extracellular] + 2 Na+ [extracellular] -> beta-alanine [cytosol] + chloride [cytosol] + 2 Na+ [cytosol]
   Genes: SLC6A6 or SLC6A9

854. Chloride Transport via Hydroxide Antiport (2:1), EC 2.7.3.2
   2 chloride [extracellular] + H2O [cytosol] -> 2 chloride [cytosol] + H2O [extracellular]
   Genes: SLC26A6
   Evidence: PMID 12759755

855. Neurotransmitter:Sodium Symporter (Nss) Tcdb:2.A.22.3.3, EC 2.3.1.86
   chloride [extracellular] + Na+ [extracellular] + taurine [extracellular] -> chloride [cytosol] + Na+ [cytosol] + taurine [cytosol]
   Genes: SLC6A6
   Evidence: PMID 12719981

856. HMR_5432
   HCO3- [cytosol] + Na+ [cytosol] -> HCO3- [extracellular] + Na+ [extracellular]
   Genes: SLC4A7

857. HMR_6096
   HCO3- [cytosol] + thyroxine [extracellular] -> HCO3- [extracellular] + thyroxine [cytosol]
   Genes: SLCO4A1

858. HMR_6055
   thyroxine [cytosol] <-> thyroxine [extracellular]
   Genes: SLCO4A1 or SLC16A2 or SLCO3A1
   Evidence: PMID 12883891, 12856180, 11023036, 1554704, 18021224, 4553030, 793184, 8725559, 8781017, 12739169

859. HMR_6098
   HCO3- [cytosol] + triiodothyronine [extracellular] -> HCO3- [extracellular] + triiodothyronine [cytosol]
   Genes: SLCO4A1 or SLCO1B3

860. HMR_6056
   triiodothyronine [cytosol] <-> triiodothyronine [extracellular]
   Genes: SLC16A2
   Evidence: PMID 12883891, 12856180, 11023036, 1554704, 18021224, 4553030, 793184, 8725559, 8781017, 12739169

861. HMR_6101
   HCO3- [cytosol] + prostaglandin E2 [extracellular] -> HCO3- [extracellular] + prostaglandin E2 [cytosol]
   Genes: SLCO4A1 or SLCO2A1 or SLCO3A1

862. HMR_8935
   ATP [cytosol] + H2O [cytosol] + prostaglandin E2 [cytosol] -> ADP [cytosol] + H+ [cytosol] + Pi [cytosol] + prostaglandin E2 [extracellular]
   Genes: ABCC4

863. HMR_6246
   prostaglandin E2 [extracellular] -> prostaglandin E2 [cytosol]
   Genes: SLCO2A1 or SLCO3A1
   Evidence: PMID 12883891, 12856180, 11023036, 1554704, 18021224, 4553030, 793184, 8725559, 8781017, 12739169

864. HMR_6129
   estrone 3-sulfate [extracellular] + HCO3- [cytosol] -> estrone 3-sulfate [cytosol] + HCO3- [extracellular]
   Genes: SLCO4A1 or SLCO1B3 or SLCO3A1

865. HMR_7651
   estradiol-17beta 3-glucuronide [extracellular] + HCO3- [cytosol] -> estradiol-17beta 3-glucuronide [cytosol] + HCO3- [extracellular]
   Genes: SLCO4A1 or SLCO1B3

866. HMR_7650
   ATP [cytosol] + estradiol-17beta 3-glucuronide [cytosol] + H2O [cytosol] -> ADP [cytosol] + estradiol-17beta 3-glucuronide [extracellular] + H+ [cytosol] + Pi [cytosol]
   Genes: ABCC4

867. HMR_7649
   estradiol-17beta 3-glucuronide [cytosol] <-> estradiol-17beta 3-glucuronide [endoplasmic reticulum]
   Genes: SLCO4A1 or SLCO1B3

868. HMR_8076
   2 HCO3- [cytosol] + Na+ [cytosol] -> 2 HCO3- [extracellular] + Na+ [extracellular]
   Genes: SLC4A7

869. HMR_8077
   3 HCO3- [cytosol] + Na+ [cytosol] -> 3 HCO3- [extracellular] + Na+ [extracellular]
   Genes: SLC4A7

870. HMR_8551
   HCO3- [cytosol] + leukotriene C4 [extracellular] -> HCO3- [extracellular] + leukotriene C4 [cytosol]
   Genes: SLCO1B3

871. HMR_1082
   leukotriene C4 [cytosol] -> leukotriene C4 [extracellular]
   Genes: ABCC1
   Evidence: PMID 2753893, 10064732

872. HMR_8632
   bilirubin-monoglucuronoside [extracellular] + HCO3- [cytosol] -> bilirubin-monoglucuronoside [cytosol] + HCO3- [extracellular]
   Genes: SLCO1B3

873. HMR_8633
   ATP [cytosol] + bilirubin-monoglucuronoside [cytosol] + H2O [cytosol] -> ADP [cytosol] + bilirubin-monoglucuronoside [extracellular] + H+ [cytosol] + Pi [cytosol]
   Genes: ABCC1

874. Glucuronidated Compound Transport
   bilirubin-monoglucuronoside [cytosol] <-> bilirubin-monoglucuronoside [endoplasmic reticulum]

875. HMR 1897
   ATP [endoplasmic reticulum] + bilirubin-monoglucuronoside [endoplasmic reticulum] + H2O [endoplasmic reticulum] -> ADP [endoplasmic reticulum] + bilirubin-monoglucuronoside [extracellular] + H+ [endoplasmic reticulum] + Pi [endoplasmic reticulum]
   Genes: ABCC1
   Evidence: PMID 16983557, 16847695

876. HMR_8847
   dehydroepiandrosterone sulfate [extracellular] + HCO3- [cytosol] -> dehydroepiandrosterone sulfate [cytosol] + HCO3- [extracellular]
   Genes: SLCO1B3

877. HMR_8879
   glycocholate [extracellular] + HCO3- [cytosol] -> glycocholate [cytosol] + HCO3- [extracellular]
   Genes: SLCO1B3

878. HMR_8932
   HCO3- [cytosol] + prostaglandin D2 [extracellular] -> HCO3- [extracellular] + prostaglandin D2 [cytosol]
   Genes: SLCO2A1

879. HMR_8933
   HCO3- [cytosol] + prostaglandin E1 [extracellular] -> HCO3- [extracellular] + prostaglandin E1 [cytosol]
   Genes: SLCO2A1

880. HMR_8934
   ATP [cytosol] + H2O [cytosol] + prostaglandin E1 [cytosol] -> ADP [cytosol] + H+ [cytosol] + Pi [cytosol] + prostaglandin E1 [extracellular]
   Genes: ABCC4

881. HMR_6268
   prostaglandin E1 [extracellular] -> prostaglandin E1 [cytosol]
   Genes: SLCO2A1 or SLCO3A1
   Evidence: PMID 12883891, 12856180, 11023036, 1554704, 18021224, 4553030, 793184, 8725559, 8781017, 12739169

882. HMR_8936
   HCO3- [cytosol] + prostaglandin H2 [extracellular] -> HCO3- [extracellular] + prostaglandin H2 [cytosol]
   Genes: SLCO2A1

883. Resistance-Nodulation-Cell Division (Rnd) Tcdb:2.A.60.1.14
   HCO3- [cytosol] + S-glutathionyl-2-4-dinitrobenzene [cytosol] + Chenodeoxycholate [extracellular] -> HCO3- [extracellular] + S-glutathionyl-2-4-dinitrobenzene [extracellular] + Chenodeoxycholate [cytosol]
   Genes: SLCO1A2
   Evidence: PMID 11076394, 11076396, 14579113

884. Transport by OATP1B Carriers into Extracellular Space
   coproporphyrin I [extracellular] + HCO3- [cytosol] -> coproporphyrin I [cytosol] + HCO3- [extracellular]
   Genes: SLCO1B3
   Evidence: PMID 26383540

885. Transport by Atb Binding Cassette Transporter ABCc2 into Extracellular Space, EC 3.6.3.44
   ATP [cytosol] + coproporphyrin I [cytosol] + H2O [cytosol] -> ADP [cytosol] + coproporphyrin I [extracellular] + H+ [cytosol] + Pi [cytosol]
   Genes: ABCC2
   Evidence: PMID 19656454

886. Transport by OATP1B Carriers into Extracellular Space, EC 3.6.3.44
   coproporphyrin III [extracellular] + HCO3- [cytosol] -> coproporphyrin III [cytosol] + HCO3- [extracellular]
   Genes: SLCO1B3
   Evidence: PMID 26383540

887. Transport by Atb Binding Cassette Transporter ABCc2 into Extracellular Space
   ATP [cytosol] + coproporphyrin III [cytosol] + H2O [cytosol] -> ADP [cytosol] + coproporphyrin III [extracellular] + H+ [cytosol] + Pi [cytosol]
   Genes: ABCB6
   Evidence: PMID 19656454, 25573285

888. Cholate Coenzyme A Ligase, EC 6.2.1.7
   cholate [mitochondria] -> cholate [cytosol]
   Genes: SLC27A5 or SLC27A2
   Evidence: PMID 12543708

889. HMR_1679
   5beta-cholestane-3alpha,7alpha-diol [cytosol] <-> 5beta-cholestane-3alpha,7alpha-diol [mitochondria]
   Evidence: PMID 12543708

890. HMR_1694, EC 2.3.1.176, 2.3.1.16
   3alpha,7alpha-dihydroxy-5beta-cholestanate [cytosol] <-> 3alpha,7alpha-dihydroxy-5beta-cholestanate [mitochondria]
   Genes: ACAA1 or HADHB or MYO5B or ACAA2
   Evidence: PMID 12543708

891. HMR_1695
   3alpha,7alpha-dihydroxy-5beta-cholestanate [cytosol] <-> 3alpha,7alpha-dihydroxy-5beta-cholestanate [endoplasmic reticulum]
   Evidence: PMID 12543708

892. HMR_1696
   3alpha,7alpha-dihydroxy-5beta-cholestanate [cytosol] + ATP [cytosol] + H2O [cytosol] -> 3alpha,7alpha-dihydroxy-5beta-cholestanate [peroxisome] + ADP [cytosol] + H+ [cytosol] + Pi [cytosol]
   Genes: ABCD3
   Evidence: PMID 17173541

893. HMR 1744
   5beta-cholestan-3alpha,7alpha,12alpha,24(S)-tetrol [cytosol] -> 5beta-cholestan-3alpha,7alpha,12alpha,24(S)-tetrol [mitochondria]
   Evidence: PMID 12543708

894. HMR 1745
   5beta-cholestan-3alpha,7alpha,24(S)-triol [cytosol] -> 5beta-cholestan-3alpha,7alpha,24(S)-triol [mitochondria]
   Evidence: PMID 12543708

895. HMR 1752
   tetraHCA [mitochondria] -> tetraHCA [cytosol]
   Evidence: PMID 12543708

896. HMR 1753
   3,7,24THCA [mitochondria] -> 3,7,24THCA [cytosol]
   Evidence: PMID 12543708

897. HMR 1758
   25(R)TetraHCA-CoA [cytosol] -> 25(R)TetraHCA-CoA [peroxisome]
   Evidence: PMID 12543708

898. HMR 1759
   3,7,24THCA-CoA [cytosol] -> 3,7,24THCA-CoA [peroxisome]
   Evidence: PMID 12543708

899. HMR_4271, EC 1.6.1.1, 1.6.1.2
   NADH [mitochondria] + NADP+ [mitochondria] + H+ [inner mitochondria] -> H+ [mitochondria] + NAD+ [mitochondria] + NADPH [mitochondria]
   Genes: NNT
   Evidence: PMID 10216162, 12223207

900. HMR_0004
   1-acylglycerol-chylomicron pool [extracellular] -> 1-acylglycerol-chylomicron pool [cytosol]

901. HMR_0006, EC 3.1.1.34, 3.1.1.23
   VLDL -> 10385 TAG-VLDL pool + VLDL remnant  (extracellular)
   Genes: MGLL or ABHD12 or SDC1 or HSPG2 or ABHD6

902. HMR_5241
   VLDL remnant [extracellular] -> VLDL remnant [lysosome]
   Genes: LDLR

903. HMR_0009
   1-acylglycerol-VLDL pool [extracellular] -> 1-acylglycerol-VLDL pool [cytosol]

904. HMR 0015
   NEFA blood pool in -> 0.0048 (10Z)-heptadecenoic acid + 0.0016 (11Z,14Z)-eicosadienoic acid + 0.0016 (11Z,14Z,17Z)-eicosatrienoic acid + 0.0001 (13Z)-eicosenoic acid + 0.0001 (13Z)-octadecenoic acid + 0.0001 (13Z,16Z)-docosadienoic acid + 0.0001 (4Z,7Z,10Z,13Z,16Z)-DPA + 0.0001 (6Z,9Z)-octadecadienoic acid + 0.0001 (6Z,9Z,12Z,15Z,18Z)-TPA + 0.0001 (6Z,9Z,12Z,15Z,18Z,21Z)-THA + 0.0001 (7Z)-octadecenoic acid + 0.0001 (7Z)-tetradecenoic acid + 0.0001 (9E)-tetradecenoic acid + 0.0001 (9Z,12Z,15Z,18Z)-TTA + 0.0001 (9Z,12Z,15Z,18Z,21Z)-TPA + 0.0001 10,13,16,19-docosatetraenoic acid + 0.0001 10,13,16-docosatriynoic acid + 0.0001 12,15,18,21-tetracosatetraenoic acid + 0.0001 13,16,19-docosatrienoic acid + 0.0001 7-palmitoleic acid + 0.0001 8,11-eicosadienoic acid + 0.0001 9-eicosenoic acid + 0.0001 9-heptadecylenic acid + 0.0017 adrenic acid + 0.0137 arachidonate + 0.0007 behenic acid + 0.0005 cerotic acid + 0.0001 cis-cetoleic acid + 0.0002 cis-erucic acid + 0.0001 cis-gondoic acid + 0.0001 cis-vaccenic acid + 0.0046 DHA + 0.0025 dihomo-gamma-linolenate + 0.0019 DPA + 0.0011 eicosanoate + 0.0001 elaidate + 0.002 EPA + 0.0048 gamma-linolenate + 0.0001 henicosanoic acid + 0.0034 lauric acid + 0.0012 lignocerate + 0.071 linoleate + 0.0005 linolenate + 0.0056 margaric acid + 0.0005 mead acid + 0.0283 myristic acid + 0.0003 nervonic acid + 0.0001 nonadecylic acid + 0.3746 oleate + 0.0001 omega-3-arachidonic acid + 0.2949 palmitate + 0.0686 palmitolate + 0.003 pentadecylic acid + 0.0001 physeteric acid + 0.1031 stearate + 0.0001 stearidonic acid + 0.0002 tricosanoic acid + 0.0001 tridecylic acid + 0.0001 ximenic acid  (extracellular)

905. HMR 0240
   (10Z)-heptadecenoic acid [extracellular] -> (10Z)-heptadecenoic acid [cytosol]
   Genes: FABP3 or SLC27A1 or CD36 or SLC27A3 or FABP5 or SLC27A4 or FABP6

906. HMR 0243
   (10Z)-heptadecenoic acid [cytosol] + ATP [cytosol] + H2O [cytosol] -> (10Z)-heptadecenoic acid [extracellular] + ADP [cytosol] + H+ [cytosol] + Pi [cytosol]
   Genes: ABCA1

907. HMR 0428
   (11Z,14Z)-eicosadienoic acid [extracellular] -> (11Z,14Z)-eicosadienoic acid [cytosol]
   Genes: FABP3 or SLC27A1 or CD36 or SLC27A3 or FABP5 or SLC27A4 or FABP6

908. HMR 0431
   (11Z,14Z)-eicosadienoic acid [cytosol] + ATP [cytosol] + H2O [cytosol] -> (11Z,14Z)-eicosadienoic acid [extracellular] + ADP [cytosol] + H+ [cytosol] + Pi [cytosol]
   Genes: ABCA1

909. HMR 0380
   (11Z,14Z,17Z)-eicosatrienoic acid [extracellular] -> (11Z,14Z,17Z)-eicosatrienoic acid [cytosol]
   Genes: FABP3 or SLC27A1 or CD36 or SLC27A3 or FABP5 or SLC27A4 or FABP6

910. HMR 0383
   (11Z,14Z,17Z)-eicosatrienoic acid [cytosol] + ATP [cytosol] + H2O [cytosol] -> (11Z,14Z,17Z)-eicosatrienoic acid [extracellular] + ADP [cytosol] + H+ [cytosol] + Pi [cytosol]
   Genes: ABCA1